One subsystem of SRR9205772.asm1 (Gibbons-Lab/2021_microbiome_course_data), a genome-scale metabolic model of an organism or community that the file does not name: 57 reactions and 53 genes.
The model file names no subsystems; reactions are grouped by the subsystem or pathway that their identifiers have in BiGG, VMH, KEGG or MetaCyc, so a group may be only a fragment of its pathway.

1. Calcium / sodium antiporter (1:1)
   Calcium [cytosol] + Sodium [periplasm] <=> Calcium [periplasm] + Sodium [cytosol]
   Genes: k141_80_89

2. Cyanide sulfurtransferase (periplasmic), EC 2.8.1.1
   Hydrogen cyanide + Thiosulfate => H+ + Sulfite + Thiocyanate  (periplasm)
   Genes: k141_66_2

3. 23dhbsz3  Fe III import
   2-3-dihydroxybenzoylserine trimer-Fe-III [extracellular space] + H+ [periplasm] => 2-3-dihydroxybenzoylserine trimer-Fe-III [periplasm] + H+ [cytosol]
   Genes: k141_115_35

4. 23dhbsz3 Fe III transport via ABC system periplasm
   ATP [cytosol] + 2-3-dihydroxybenzoylserine trimer-Fe-III [periplasm] + H2O [cytosol] => ADP [cytosol] + 2-3-dihydroxybenzoylserine trimer-Fe-III [cytosol] + H+ [cytosol] + Phosphate [cytosol]
   Genes: k141_121_48 and k141_78_8

5. Fe3dhbzs3 Fe III reduction and offloading
   FADH2 + 2 2-3-dihydroxybenzoylserine trimer-Fe-III => 2 2-3-dihydroxybenzoylserine trimer + FAD + 2 Fe2+ + 4 H+  (cytosol)

6. 23DHBS polymer hydrolase
   2-3-dihydroxybenzoylserine trimer + H2O => 2-3-dihydroxybenzoylserine dimer + 2,3-dihydroxybenzoylserine + H+  (cytosol)

7. 23DHBS polymer hydrolase
   2-3-dihydroxybenzoylserine dimer + H2O => 2 2,3-dihydroxybenzoylserine + H+  (cytosol)

8. Iron (II) transport via ABC system (periplasm)
   ATP [cytosol] + Fe2+ [periplasm] + H2O [cytosol] => ADP [cytosol] + Fe2+ [cytosol] + H+ [cytosol] + Phosphate [cytosol]
   Genes: k141_42_38 or (k141_121_48 and k141_88_53)

9. Iron (II) transport in via proton symport (periplasm)
   Fe2+ [periplasm] + H+ [periplasm] => Fe2+ [cytosol] + H+ [cytosol]
   Genes: k141_75_118

10. Iron (+2) transport in via permease (no H+)
   Fe2+ [periplasm] => Fe2+ [cytosol]
   Genes: k141_102_159

11. Iron transport from ferric-dicitrate via ABC system (periplasm)
   ATP [cytosol] + Fe(III)dicitrate [periplasm] + H2O [cytosol] => ADP [cytosol] + 2 Citrate [cytosol] + Iron (Fe3+) [cytosol] + H+ [cytosol] + Phosphate [cytosol]
   Genes: k141_78_7 or (k141_121_48 and k141_78_8) or (k141_121_49 and k141_54_23)

12. Fe-enterobactin transport via ABC system (periplasm), EC 3.6.3.34
   ATP [cytosol] + Fe-enterobactin [periplasm] + H2O [cytosol] => ADP [cytosol] + Fe-enterobactin [cytosol] + H+ [cytosol] + Phosphate [cytosol]
   Genes: k141_121_48 and k141_78_8

13. Fe-enterobactin reduction (Fe(III)-unloading)
   FADH2 + 2 Fe-enterobactin => 2 Enterochelin + FAD + 2 Fe2+ + 2 H+  (cytosol)

14. Enterochelin transport (secretion periplasm)
   Enterochelin [periplasm] + H+ [periplasm] => Enterochelin [extracellular space] + H+ [cytosol]

15. Ferroxidase, EC 1.16.3.1
   4 Fe2+ + 4 H+ + O2 => 4 Iron (Fe3+) + 2 H2O  (periplasm)

16. Iron (III) transport via ABC system (periplasm to cytoplasm), EC 3.6.3.30
   ATP [cytosol] + Iron (Fe3+) [periplasm] + H2O [cytosol] => ADP [cytosol] + Iron (Fe3+) [cytosol] + H+ [cytosol] + Phosphate [cytosol]
   Genes: k141_54_23 or k141_98_180 or (k141_122_92 and k141_54_23)

17. Mercury (Hg+2) ABC transporter (periplasm)
   ATP [cytosol] + H2O [cytosol] + Mercury charged 2 [cytosol] => ADP [cytosol] + H+ [cytosol] + Mercury charged 2 [periplasm] + Phosphate [cytosol]
   Genes: k141_66_25

18. Magnesium (+2) transport in via diffusion
   Magnesium [periplasm] => Magnesium [cytosol]
   Genes: k141_124_171 or k141_17_161

19. Magnesium (Mg+2) ABC transporter (ubtake, periplasm), EC 3.6.3.2
   ATP [cytosol] + H2O [cytosol] + Magnesium [periplasm] => ADP [cytosol] + H+ [cytosol] + Magnesium [cytosol] + Phosphate [cytosol]
   Genes: k141_17_161 or k141_55_13

20. Manganese transport in via permease (no H+)
   Manganese [periplasm] => Manganese [cytosol]
   Genes: k141_102_159

21. Manganese Mn2 transport via ABC system periplasm, EC 3.6.3.35
   ATP [cytosol] + H2O [cytosol] + Manganese [periplasm] => ADP [cytosol] + H+ [cytosol] + Manganese [cytosol] + Phosphate [cytosol]
   Genes: k141_121_48 or k141_122_140 or k141_122_233 or k141_34_227 or (k141_121_48 and k141_88_53)

22. Sodium transport out via proton antiport (cytoplasm to periplasm)
   H+ [periplasm] + Sodium [cytosol] => H+ [cytosol] + Sodium [periplasm]
   Genes: k141_111_126 or k141_124_280 or k141_124_90

23. Ammonia reversible transport (periplasm)
   Ammonium [periplasm] <=> Ammonium [cytosol]
   Genes: none (spontaneous)

24. O2 transport via diffusion (periplasm)
   O2 [periplasm] <=> O2 [cytosol]
   Genes: none (spontaneous)

25. Phosphate reversible transport via symport (periplasm)
   H+ [periplasm] + Phosphate [periplasm] => H+ [cytosol] + Phosphate [cytosol]
   Genes: k141_124_140

26. Phosphate export via facillated diffusion (periplasm)
   Phosphate [cytosol] => Phosphate [periplasm]
   Genes: k141_55_9

27. Phosphate transport via ABC system (uptake, periplasm), EC 3.6.3.27
   ATP [cytosol] + H2O [cytosol] + Phosphate [periplasm] => ADP [cytosol] + H+ [cytosol] + 2 Phosphate [cytosol]
   Genes: k141_5_23 and k141_5_24 and k141_5_25

28. Salmochelin S4 Fe III transport via ABC system periplasm
   ATP [cytosol] + H2O [cytosol] + Salmochelin-S4-Fe-III [periplasm] => ADP [cytosol] + H+ [cytosol] + Phosphate [cytosol] + Salmochelin-S4-Fe-III [cytosol]
   Genes: k141_121_48 and k141_78_8

29. Salmochelin S4 Fe III reduction Fe III unloading
   FADH2 + 2 Salmochelin-S4-Fe-III => FAD + 2 Fe2+ + 4 H+ + 2 Salmochelin-S4  (cytosol)

30. Salmochelin S4 transport secretion periplasm
   H+ [periplasm] + Salmochelin-S4 [periplasm] => H+ [cytosol] + Salmochelin-S4 [extracellular space]

31. Selenite transport via diffusion, cytosol
   Selenite [extracellular space] <=> Selenite [cytosol]

32. Selenatenate transport via ABC system (periplasm)
   ATP [cytosol] + H2O [cytosol] + Selenate [periplasm] => ADP [cytosol] + H+ [cytosol] + Phosphate [cytosol] + Selenate [cytosol]
   Genes: k141_102_104 or k141_54_23 or k141_88_68 or k141_89_5

33. SELt
   Selenate [extracellular space] <=> Selenate [cytosol]

34. Selenate transport via proton symport (periplasm)
   2 H+ [periplasm] + Selenate [periplasm] => 2 H+ [cytosol] + Selenate [cytosol]
   Genes: k141_102_104

35. Selenite ABC transporter (periplasm)
   ATP [cytosol] + H2O [cytosol] + Selenite [periplasm] => ADP [cytosol] + H+ [cytosol] + Phosphate [cytosol] + Selenite [cytosol]
   Genes: k141_102_104

36. Selenite transport via proton symport (periplasm)
   H+ [periplasm] + Selenite [periplasm] => H+ [cytosol] + Selenite [cytosol]
   Genes: k141_102_104

37. Sulfate transport in via proton symport (periplasm to cytoplasm)
   H+ [periplasm] + Sulfate [periplasm] => H+ [cytosol] + Sulfate [cytosol]
   Genes: k141_31_110

38. Sulfate transport via ABC system (periplasm), EC 3.6.3.25
   ATP [cytosol] + H2O [cytosol] + Sulfate [periplasm] => ADP [cytosol] + H+ [cytosol] + Phosphate [cytosol] + Sulfate [cytosol]
   Genes: k141_102_104 or k141_17_8 or k141_42_75 or k141_89_5 or (k141_42_75 and k141_5_24)

39. Thiosulfate transport via ABC system (periplasm), EC 3.6.3.25
   ATP [cytosol] + H2O [cytosol] + Thiosulfate [periplasm] => ADP [cytosol] + H+ [cytosol] + Phosphate [cytosol] + Thiosulfate [cytosol]
   Genes: k141_102_104 or k141_17_8 or k141_89_5

40. Cadmium (Cd+2) ABC transporter (periplasm), EC 3.6.3.3, 3.6.3.46
   ATP [cytosol] + Cadmium [cytosol] + H2O [cytosol] => ADP [cytosol] + Cadmium [periplasm] + H+ [cytosol] + Phosphate [cytosol]
   Genes: k141_66_25

41. Cadmium (+2) transport in via permease (no H+)
   Cadmium [periplasm] => Cadmium [cytosol]
   Genes: k141_102_159

42. Chloride transport out via proton antiport (2:1) (periplasm)
   2 Chloride [cytosol] + H+ [periplasm] => 2 Chloride [periplasm] + H+ [cytosol]
   Genes: k141_124_149 or k141_17_94

43. Chloride ion transport in via diffusion (periplasm)
   Chloride [periplasm] => Chloride [cytosol]

44. Cobalt (Co+2) ABC transporter (periplasm)
   ATP [cytosol] + Co2+ [cytosol] + H2O [cytosol] => ADP [cytosol] + Co2+ [periplasm] + H+ [cytosol] + Phosphate [cytosol]
   Genes: k141_54_23 or k141_66_25

45. Cobalt transport in via permease (no H+)
   Co2+ [periplasm] => Co2+ [cytosol]
   Genes: k141_102_159 or k141_124_171

46. Cobalt II transport via ABC system periplasm I
   ATP [cytosol] + Co2+ [periplasm] + H2O [cytosol] => ADP [cytosol] + Co2+ [cytosol] + H+ [cytosol] + Phosphate [cytosol]
   Genes: k141_122_228 or k141_54_23

47. Copper (Cu+2) ABC transporter (periplasm), EC 3.6.3.4
   ATP [cytosol] + Copper [cytosol] + H2O [cytosol] => ADP [cytosol] + Copper [periplasm] + H+ [cytosol] + Phosphate [cytosol]
   Genes: k141_122_41 or k141_66_25

48. Copper transport in via permease (no H+)
   Copper [periplasm] => Copper [cytosol]
   Genes: k141_102_159

49. Potassium ABC transporter (periplasm), EC 3.6.3.10, 3.6.3.12
   ATP [cytosol] + H2O [cytosol] + Potassium [periplasm] => ADP [cytosol] + H+ [cytosol] + Potassium [cytosol] + Phosphate [cytosol]
   Genes: (k141_107_3 and k141_107_4) or (k141_107_3 and k141_107_4 and k141_107_5) or (k141_107_3 and k141_107_4 and k141_107_5 and k141_107_7)

50. Potassium transport out via proton antiport (periplasm)
   H+ [periplasm] + Potassium [cytosol] => H+ [cytosol] + Potassium [periplasm]
   Genes: k141_124_90 or k141_16_65 or k141_85_168 or k141_98_5

51. Potassium transport in via proton symport (periplasm)
   H+ [periplasm] + Potassium [periplasm] => H+ [cytosol] + Potassium [cytosol]
   Genes: k141_124_13 or k141_124_156 or k141_85_159 or (k141_85_158 and k141_85_159)

52. Nickle (Ni+2) ABC transporter (periplasm), EC 3.6.3.24
   ATP [cytosol] + H2O [cytosol] + Nickel [cytosol] => ADP [cytosol] + H+ [cytosol] + Nickel [periplasm] + Phosphate [cytosol]
   Genes: k141_104_137 or k141_66_25

53. Nickel (+2) transport in via permease (no H+)
   Nickel [periplasm] => Nickel [cytosol]
   Genes: k141_124_171

54. Nickel transport via ABC system (uptake, periplasm), EC 3.6.3.24
   ATP [cytosol] + H2O [cytosol] + Nickel [periplasm] => ADP [cytosol] + H+ [cytosol] + Nickel [cytosol] + Phosphate [cytosol]
   Genes: k141_104_137 or k141_121_120 or k141_34_72 or k141_54_23

55. Zinc (Zn+2) ABC transporter, efflux (periplasm), EC 3.6.3.5
   ATP [cytosol] + H2O [cytosol] + Zinc [cytosol] => ADP [cytosol] + H+ [cytosol] + Phosphate [cytosol] + Zinc [periplasm]
   Genes: k141_66_25

56. Zinc transport in via permease (no H+)
   Zinc [periplasm] => Zinc [cytosol]
   Genes: k141_102_159

57. Zinc (Zn+2) transport via ABC system (periplasm), EC 3.6.3.5
   ATP [cytosol] + H2O [cytosol] + Zinc [periplasm] => ADP [cytosol] + H+ [cytosol] + Phosphate [cytosol] + Zinc [cytosol]
   Genes: k141_122_140 or k141_34_227 or (k141_34_227 and k141_88_53)

Genes: k141_80_89, k141_66_25, k141_102_159, k141_124_149, k141_17_94, k141_54_23, k141_124_171, k141_122_41, k141_66_2, k141_122_228, k141_121_48, k141_78_8, k141_115_35, k141_42_38, k141_88_53, k141_75_118, k141_78_7, k141_121_49, k141_98_180, k141_122_92, k141_107_3, k141_107_4, k141_107_5, k141_107_7, k141_124_13, k141_124_156, k141_85_159, k141_85_158, k141_124_90, k141_16_65, k141_85_168, k141_98_5, k141_17_161, k141_55_13, k141_122_140, k141_122_233, k141_34_227, k141_111_126, k141_124_280, k141_104_137, k141_121_120, k141_34_72, k141_124_140, k141_55_9, k141_5_23, k141_5_24, k141_5_25, k141_102_104, k141_88_68, k141_89_5, k141_31_110, k141_17_8, k141_42_75

Subsystem: Inorganic Ion Transport and Metabolism